D-galactosamine and N-acetyl-D-galactosamine degradation in an organism or community that the file does not name
Subsystem of output_orthofinder_from_IAI1 (PaulineGHG/aucomana), a genome-scale metabolic model of an organism or community that the file does not name. It holds 3 reactions and 7 genes.

reaction | equation | compartment | EC | gene rule | PMID
N-acetylglucosamine-6-phosphate deacetylase | H2O + N-acetyl-D-galactosamine 6-phosphate -> D-galactosamine 6-phosphate + acetate | cytosol | - | (CP000802_1_0720) or (CP000802_1_3327) | -
tagatose-6-phosphate ketose/aldose isomerase | D-galactosamine 6-phosphate + H2O -> D-tagatofuranose 6-phosphate + ammonium | cytosol | - | CP000802_1_3328 | -
D-tagatose 1,6-bisphosphate aldolase 2 | D-tagatofuranose 1,6-bisphosphate -> glycerone phosphate + D-glyceraldehyde 3-phosphate | cytosol | - | (CP000802_1_3329) or (CP000802_1_2222) or (CP000802_1_2221) or (CP000802_1_3322) | -